One subsystem of Gut microbiome atlas model msp_0567, a genome-scale metabolic model of Firmicutes bacterium CAG:475 (metagenomic species pangenome msp_0567): 14 reactions.
The model file names no subsystems; reactions are grouped by the subsystem or pathway that their identifiers have in BiGG, VMH, KEGG or MetaCyc, so a group may be only a fragment of its pathway.

reaction | equation | compartment | EC | gene rule | PMID
L-Serine hydro-lyase (adding indoleglycerol-phosphate) | L-Serine + indol -> H2O + L-Tryptophan | cytosol | 4.2.1.20 | - | -
L-Arogenate hydro-lyase (decarboxylating) | H+ + Pretyrosine -> H2O + CO2 + L-Phenylalanine | cytosol | 4.2.1.51, 4.2.1.91 | - | -
N-(5-Phospho-D-ribosyl)anthranilate:pyrophosphate | Anthranilate + PRPP -> PPi + N-5-phosphoribosyl-anthranilate | cytosol | 2.4.2.18 | - | -
Phosphoenolpyruvate:D-erythrose-4-phosphate | H2O + Phosphoenolpyruvate + D-Erythrose4-phosphate -> Phosphate + H+ + DAHP | cytosol | 2.5.1.54, 4.1.2.15 | - | -
2-Dehydro-3-deoxy-D-arabino-heptonate 7-phosphate phosphate-lyase | DAHP -> Phosphate + H+ + 5-Dehydroquinate | cytosol | 4.2.3.4, 4.6.1.3 | - | -
3-Dehydroquinate hydro-lyase | 5-Dehydroquinate -> H2O + 3-Dehydroshikimate | cytosol | 4.2.1.10 | - | -
Shikimate:NADP+ 5-oxidoreductase | NADP + Shikimate <-> NADPH + H+ + 3-Dehydroshikimate | cytosol | 1.1.1.25, 1.1.1.282 | - | -
(1S,2R)-1-C-(indol-3-yl)glycerol 3-phosphate | Glyceraldehyde3-phosphate + indol -> Indoleglycerol phosphate | cytosol | 4.1.2.8, 4.2.1.20 | - | -
ATP:shikimate 3-phosphotransferase | ATP + Shikimate -> ADP + 3-phosphoshikimate | cytosol | 2.7.1.71 | - | -
Phosphoenolpyruvate:3-phosphoshikimate | Phosphoenolpyruvate + 3-phosphoshikimate <-> Phosphate + H+ + 5-O--1-Carboxyvinyl-3-phosphoshikimate | cytosol | 2.5.1.19 | - | -
5-O-(1-Carboxyvinyl)-3-phosphoshikimate phosphate-lyase | 5-O--1-Carboxyvinyl-3-phosphoshikimate -> Phosphate + H+ + Chorismate | cytosol | 4.2.3.5 | - | -
Chorismate pyruvatemutase | Chorismate -> Prephenate | cytosol | 5.4.99.5 | - | -
Prephenate hydro-lyase (decarboxylating) | H+ + Prephenate -> H2O + CO2 + Phenylpyruvate | cytosol | 4.2.1.51, 4.2.1.91 | - | -
Prephenate:NAD+ oxidoreductase(decarboxylating) | NAD + Prephenate -> NADH + CO2 + p-hydroxyphenylpyruvate | cytosol | 1.3.1.12, 1.3.1.43, 1.3.1.52 | - | -

Subsystem: Phenylalanine, tyrosine and tryptophan biosynthesis